Pathway: Metabolic pathways - Mycobacterium marseillense (part 7 of 9)
KEGG pathway mmal01100
Organism: Mycobacterium marseillense (Prokaryotes > Bacteria > Actinomycetota > Mycobacterium)
Derived from the reference map by orthology, which does not show that the pathway is active here.

Further reactions:
Pyruvate <=> Acetate. Pyruvate + Ubiquinone + H2O <=> Acetate + Ubiquinol + CO2 (R03145, EC 1.2.5.1). Catalysed by pyruvate dehydrogenase (quinone): CKJ54_18705.
L-Cysteine + [Enzyme]-cysteine <=> [Enzyme]-S-sulfanylcysteine. [Enzyme]-cysteine + L-Cysteine <=> [Enzyme]-S-sulfanylcysteine + L-Alanine (R07460, EC 2.8.1.7). Catalysed by cysteine desulfurase: CKJ54_17530.
3-Sulfino-L-alanine <=> Hypotaurine. 3-Sulfino-L-alanine <=> Hypotaurine + CO2 (R02466, EC 4.1.1.15). Catalysed by glutamate decarboxylase: CKJ54_20330.
Taurine <=> L-Cysteate. L-Cysteate <=> Taurine + CO2 (R01682, EC 4.1.1.15). Catalysed by glutamate decarboxylase: CKJ54_20330.
Phosphoenolpyruvate <=> Pyruvate. Nucleoside triphosphate + Pyruvate <=> NDP + Phosphoenolpyruvate (R02320, EC 2.7.1.40). Catalysed by pyruvate kinase: pyk.
Phosphoenolpyruvate <=> Enolpyruvoyl-2-diphospho-5'-guanosine. Phosphoenolpyruvate + GTP <=> Enolpyruvoyl-2-diphospho-5'-guanosine + Diphosphate (R12646, EC 2.7.7.105). Catalysed by 2-phospho-L-lactate/phosphoenolpyruvate guanylyltransferase: cofC.
Enolpyruvoyl-2-diphospho-5'-guanosine <=> Dehydro coenzyme F420-0. Enolpyruvoyl-2-diphospho-5'-guanosine + 7,8-Didemethyl-8-hydroxy-5-deazariboflavin <=> GMP + Dehydro coenzyme F420-0 (R12648, EC 2.7.8.28). Catalysed by LPPG:FO 2-phospho-L-lactate transferase: CKJ54_19475.
Dehydro coenzyme F420-0 <=> Coenzyme F420-0. Coenzyme F420-0 + FMN <=> Dehydro coenzyme F420-0 + Reduced FMN (R12720, EC 1.3.8.17). Catalysed by dehydro coenzyme F420 reductase / coenzyme F420-0:L-glutamate ligase / coenzyme F420-1:gamma-L-glutamate ligase: CKJ54_19480.
Oxaloacetate <=> L-Aspartate. L-Aspartate + H2O + Oxygen <=> Oxaloacetate + Ammonia + Hydrogen peroxide (R00357, EC 1.4.3.16). Catalysed by L-aspartate oxidase: CKJ54_13890.
2-Oxoglutarate <=> Succinyl-CoA. 2-Oxoglutarate + CoA + NAD+ <=> Succinyl-CoA + CO2 + NADH + H+ (R08549, EC 1.2.1.105). Catalysed by dihydrolipoyl dehydrogenase: lpdA; multifunctional 2-oxoglutarate metabolism enzyme: CKJ54_06300.
D-Glutamate <=> D-Glutamine. D-Glutamine + H2O <=> D-Glutamate + Ammonia (R01579, EC 3.5.1.2). Catalysed by phosphoribosylformylglycinamidine synthase subunit PurQ / glutaminase: CKJ54_03080.
Lanosterol <=> 4,4-Dimethyl-5alpha-cholesta-8,14,24-trien-3beta-ol. Lanosterol + 6 Reduced ferredoxin + 6 H+ + 3 Oxygen <=> 4,4-Dimethyl-5alpha-cholesta-8,14,24-trien-3beta-ol + Formate + 6 Oxidized ferredoxin + 4 H2O (R12323, EC 1.14.15.36). Catalysed by sterol 14alpha-demethylase: CKJ54_02940.
Succinate semialdehyde <=> 2,4-Dihydroxyhept-2-enedioate. Succinate semialdehyde + Pyruvate <=> 2,4-Dihydroxyhept-2-enedioate (R01647, EC 4.1.2.52). Catalysed by 4-hydroxy-2-oxoheptanedioate aldolase: CKJ54_08335, CKJ54_23560.
2-Hydroxy-2,4-pentadienoate <=> 2-Hydroxy-6-oxonona-2,4-diene-1,9-dioate. 2-Hydroxy-2,4-pentadienoate + Succinate <=> 2-Hydroxy-6-oxonona-2,4-diene-1,9-dioate + H2O (R02603, EC 3.7.1.14). Catalysed by 2-hydroxy-6-oxonona-2,4-dienedioate hydrolase: CKJ54_03670, CKJ54_03965.
2-Methylpropanoyl-CoA <=> 2-Methylprop-2-enoyl-CoA. 2-Methylpropanoyl-CoA + Acceptor <=> 2-Methylprop-2-enoyl-CoA + Reduced acceptor (R02661, EC 1.3.8.5, 1.3.8.7). Catalysed by acyl-CoA dehydrogenase: CKJ54_00155, CKJ54_00695, CKJ54_01270, CKJ54_03855, CKJ54_04770, CKJ54_10545, CKJ54_13035, CKJ54_17930, CKJ54_18375, CKJ54_18420, CKJ54_22370, CKJ54_23125, CKJ54_23690; short-chain 2-methylacyl-CoA dehydrogenase: CKJ54_07445.
2-Methylprop-2-enoyl-CoA <=> (S)-3-Hydroxyisobutyryl-CoA. 2-Methylprop-2-enoyl-CoA + H2O <=> (S)-3-Hydroxyisobutyryl-CoA (R04224, EC 4.2.1.17). Catalysed by enoyl-CoA hydratase: CKJ54_05355, CKJ54_07475, CKJ54_14460, CKJ54_17715; 3-hydroxyacyl-CoA dehydrogenase / enoyl-CoA hydratase / 3-hydroxybutyryl-CoA epimerase: CKJ54_04220.
(S)-3-Hydroxyisobutyrate <=> (S)-Methylmalonate semialdehyde. (S)-3-Hydroxyisobutyrate + NAD+ <=> (S)-Methylmalonate semialdehyde + NADH + H+ (R05066, EC 1.1.1.31). Catalysed by 3-hydroxyisobutyrate dehydrogenase: CKJ54_03910, mmsB (CKJ54_20535).
(S)-Methylmalonate semialdehyde <=> Propanoyl-CoA. (S)-Methylmalonate semialdehyde + CoA + NAD+ <=> Propanoyl-CoA + CO2 + NADH + H+ (R00935, EC 1.2.1.27). Catalysed by malonate-semialdehyde dehydrogenase (acetylating) / methylmalonate-semialdehyde dehydrogenase: mmsA.
(S)-Methylmalonate semialdehyde <=> Methylmalonate. (S)-Methylmalonate semialdehyde + NAD+ + H2O <=> Methylmalonate + NADH + H+ (R03869, EC 1.2.1.3). Catalysed by aldehyde dehydrogenase (NAD+): CKJ54_02960, CKJ54_04045, CKJ54_05745, CKJ54_06070, CKJ54_07260, CKJ54_08065, CKJ54_08205, CKJ54_09020, CKJ54_09500, CKJ54_23180, CKJ54_23705, CKJ54_24015.
(S)-Methylmalonate semialdehyde <=> L-3-Aminoisobutanoate. L-3-Aminoisobutanoate + 2-Oxoglutarate <=> (S)-Methylmalonate semialdehyde + L-Glutamate (R04188, EC 2.6.1.22). Catalysed by 4-aminobutyrate aminotransferase / (S)-3-amino-2-methylpropionate transaminase / 5-aminovalerate transaminase: gabT.
2-Methylpropanoyl-CoA <=> [Dihydrolipoyllysine-residue (2-methylpropanoyl)transferase] S-(2-methylpropanoyl)dihydrolipoyllysine. 2-Methylpropanoyl-CoA + Enzyme N6-(dihydrolipoyl)lysine <=> CoA + [Dihydrolipoyllysine-residue (2-methylpropanoyl)transferase] S-(2-methylpropanoyl)dihydrolipoyllysine (R02662, EC 2.3.1.168). Catalysed by 2-oxoisovalerate dehydrogenase E2 component (dihydrolipoyl transacylase): CKJ54_07470.
D-Phenylalanine <=> Phenylpyruvate. D-Phenylalanine + H2O + Quinone <=> Phenylpyruvate + Ammonia + Hydroquinone (R01374, EC 1.4.5.1). Catalysed by D-amino-acid dehydrogenase: CKJ54_08525.
2-Phenylacetamide <=> Phenylacetic acid. 2-Phenylacetamide + H2O <=> Phenylacetic acid + Ammonia (R02540, EC 3.5.1.4). Catalysed by amidase: CKJ54_02850, CKJ54_06380, CKJ54_08765, CKJ54_16920.
Phenylacetic acid <=> Phenylacetaldehyde. Phenylacetaldehyde + NAD+ + H2O <=> Phenylacetic acid + NADH + H+ (R02536, EC 1.2.1.39). Catalysed by phenylacetaldehyde dehydrogenase: CKJ54_09070, CKJ54_11730.
L-Phenylalanine <=> 2-Phenylacetamide. L-Phenylalanine + Oxygen <=> 2-Phenylacetamide + CO2 (R00698, EC 1.11.1.21). Catalysed by catalase-peroxidase: katG (CKJ54_11625).
4-Hydroxyphenylacetaldehyde <=> 4-Hydroxyphenylacetate. 4-Hydroxyphenylacetaldehyde + NAD+ + H2O <=> 4-Hydroxyphenylacetate + NADH + H+ (R02695, EC 1.2.1.39). Catalysed by phenylacetaldehyde dehydrogenase: CKJ54_09070, CKJ54_11730.
Mandelonitrile <=> Prunasin. Prunasin + H2O <=> Mandelonitrile + D-Glucose (R02558, EC 3.2.1.21). Catalysed by beta-glucosidase: CKJ54_23395.
Prunasin <=> Amygdalin. Prunasin + D-Glucose <=> Amygdalin + H2O (R02985, EC 3.2.1.21). Catalysed by beta-glucosidase: CKJ54_23395.
Quercetin <=> Isoquercitrin. Isoquercitrin + H2O <=> Quercetin + beta-D-Glucose (R13065, EC 3.2.1.21). Catalysed by beta-glucosidase: CKJ54_23395.
4-Coumaryl alcohol <=> p-Hydroxyphenyl lignin (R04007, EC 1.11.1.21). Catalysed by catalase-peroxidase: katG.
Coniferyl alcohol <=> Guaiacyl lignin (R02596, EC 1.11.1.21). Catalysed by catalase-peroxidase: katG.
Sinapyl alcohol <=> Syringyl lignin (R03919, EC 1.11.1.21). Catalysed by catalase-peroxidase: katG.
Itaconate <=> Itaconyl-CoA. ATP + Itaconate + CoA <=> ADP + Orthophosphate + Itaconyl-CoA (R02404, EC 6.2.1.5). Catalysed by succinyl-CoA synthetase alpha subunit: CKJ54_04690; succinyl-CoA synthetase beta subunit: CKJ54_04685.
D-Fructose 6-phosphate <=> D-Fructose 1,6-bisphosphate. Diphosphate + D-Fructose 6-phosphate <=> Orthophosphate + D-Fructose 1,6-bisphosphate (R00764, EC 2.7.1.90). Catalysed by ATP-dependent phosphofructokinase / diphosphate-dependent phosphofructokinase: CKJ54_17425.
GTP <=> GMP. GTP + H2O <=> GMP + Diphosphate (R00426, EC 3.6.1.9). Catalysed by nucleoside triphosphate diphosphatase: CKJ54_05175.
GTP <=> Guanosine 3'-diphosphate 5'-triphosphate. ATP + GTP <=> AMP + Guanosine 3'-diphosphate 5'-triphosphate (R00429, EC 2.7.6.5). Catalysed by GTP diphosphokinase / guanosine-3',5'-bis(diphosphate) 3'-diphosphatase: CKJ54_15370.
Guanosine 3'-diphosphate 5'-triphosphate <=> Guanosine 3',5'-bis(diphosphate). Guanosine 3'-diphosphate 5'-triphosphate + H2O <=> Guanosine 3',5'-bis(diphosphate) + Orthophosphate (R03409, EC 3.6.1.11, 3.6.1.40). Catalysed by exopolyphosphatase / guanosine-5'-triphosphate,3'-diphosphate pyrophosphatase: CKJ54_05200, CKJ54_21635.
Guanosine 3',5'-bis(diphosphate) <=> GDP. Guanosine 3',5'-bis(diphosphate) + H2O <=> GDP + Diphosphate (R00336, EC 3.1.7.2). Catalysed by GTP diphosphokinase / guanosine-3',5'-bis(diphosphate) 3'-diphosphatase: CKJ54_15370.
GDP <=> GTP. GTP + Pyruvate <=> GDP + Phosphoenolpyruvate (R00430, EC 2.7.1.40). Catalysed by pyruvate kinase: pyk.
GTP <=> 3',5'-Cyclic GMP. GTP <=> 3',5'-Cyclic GMP + Diphosphate (R00434, EC 4.6.1.1). Catalysed by adenylate cyclase: CKJ54_02085, CKJ54_05475, CKJ54_06390, CKJ54_13745, CKJ54_18220.
Guanosine <=> Guanine. Guanosine + H2O <=> Guanine + D-Ribose (R01677, EC 3.2.2.1). Catalysed by purine nucleosidase: CKJ54_20105.
Guanine <=> GMP. GMP + Diphosphate <=> Guanine + 5-Phospho-alpha-D-ribose 1-diphosphate (R01229, EC 2.4.2.8). Catalysed by hypoxanthine phosphoribosyltransferase: hpt (CKJ54_02150).
Xanthosine <=> Xanthine. Xanthosine + H2O <=> Xanthine + D-Ribose (R02143, EC 3.2.2.1). Catalysed by purine nucleosidase: CKJ54_20105.
Xanthine <=> Xanthosine 5'-phosphate. Xanthosine 5'-phosphate + Diphosphate <=> Xanthine + 5-Phospho-alpha-D-ribose 1-diphosphate (R02142, EC 2.4.2.8). Catalysed by hypoxanthine phosphoribosyltransferase: hpt.
Xanthosine <=> Xanthine. Xanthosine + Orthophosphate <=> Xanthine + alpha-D-Ribose 1-phosphate (R02297, EC 2.4.2.1). Catalysed by purine-nucleoside phosphorylase: CKJ54_19820.
1,7-Dimethylxanthine <=> 5-Acetylamino-6-formylamino-3-methyluracil (R07940, EC 2.3.1.5). Catalysed by arylamine N-acetyltransferase: CKJ54_02455.
dGTP <=> dGMP. dGTP + H2O <=> dGMP + Diphosphate (R01855, EC 3.6.1.-). Catalysed by XTP/dITP diphosphohydrolase: rdgB (CKJ54_06860).
dGTP <=> Deoxyguanosine. dGTP + H2O <=> Deoxyguanosine + Triphosphate (R01856, EC 3.1.5.1). Catalysed by dGTPase: CKJ54_08815.
Deoxyguanosine <=> Guanine. Deoxyguanosine + Orthophosphate <=> Guanine + 2-Deoxy-D-ribose 1-phosphate (R01969, EC 2.4.2.1). Catalysed by purine-nucleoside phosphorylase: CKJ54_19820.
Dihydrofolate <=> Folate. Dihydrofolate + NAD+ <=> Folate + NADH + H+ (R02235, EC 1.5.1.3). Catalysed by dihydrofolate reductase: CKJ54_16285.
Folate <=> Tetrahydrofolate. Tetrahydrofolate + 2 NAD+ <=> Folate + 2 NADH + 2 H+ (R00937, EC 1.5.1.3). Catalysed by dihydrofolate reductase: CKJ54_16285.
Folinic acid <=> 5,10-Methenyltetrahydrofolate. ATP + Folinic acid + H+ <=> ADP + Orthophosphate + 5,10-Methenyltetrahydrofolate (R02301, EC 6.3.3.2). Catalysed by 5-formyltetrahydrofolate cyclo-ligase: CKJ54_04825.
Tetrahydrofolate <=> 10-Formyltetrahydrofolate. L-Methionyl-tRNA + 10-Formyltetrahydrofolate <=> Tetrahydrofolate + N-Formylmethionyl-tRNA (R03940, EC 2.1.2.9). Catalysed by methionyl-tRNA formyltransferase: CKJ54_14980, CKJ54_18865.
Tetrahydrofolate <=> 5,10-Methenyltetrahydrofolate. 5'-Phosphoribosylglycinamide + 5,10-Methenyltetrahydrofolate + H2O <=> 5'-Phosphoribosyl-N-formylglycinamide + Tetrahydrofolate (R04326, EC 2.1.2.2). Catalysed by phosphoribosylglycinamide formyltransferase 1: CKJ54_04715.
Folate <=> Tetrahydrofolate. Tetrahydrofolate + 2 NADP+ <=> Folate + 2 NADPH + 2 H+ (R00940, EC 1.5.1.3). Catalysed by dihydrofolate reductase: CKJ54_16285.
Dihydrofolate <=> Folate. Dihydrofolate + NADP+ <=> Folate + NADPH + H+ (R02236, EC 1.5.1.3). Catalysed by dihydrofolate reductase: CKJ54_16285.
L-Methionine <=> Methanethiol. O-Acetyl-L-homoserine + Methanethiol <=> L-Methionine + Acetate (R00651, EC 2.5.1.49). Catalysed by O-acetylhomoserine (thiol)-lyase: CKJ54_19980.
Thiosulfate <=> Sulfite. Thiosulfate + Cyanide ion <=> Sulfite + Thiocyanate (R01931, EC 2.8.1.1). Catalysed by thiosulfate/3-mercaptopyruvate sulfurtransferase: CKJ54_03240, CKJ54_09325, CKJ54_19660.
Adenylyl sulfate <=> P1,P4-Bis(5'-adenosyl)tetraphosphate. Adenylyl sulfate + ATP <=> Sulfate + P1,P4-Bis(5'-adenosyl)tetraphosphate (R01618, EC 2.7.7.53). Catalysed by ATP adenylyltransferase: CKJ54_13250, CKJ54_15510.
AMP <=> Adenosine. ATP + Adenosine <=> ADP + AMP (R00185, EC 2.7.1.20). Catalysed by adenosine kinase: CKJ54_10050.
Adenosine <=> Adenine. Adenosine + H2O <=> Adenine + D-Ribose (R01245, EC 3.2.2.1). Catalysed by purine nucleosidase: CKJ54_20105.
Adenosine <=> Adenine. Adenosine + Orthophosphate <=> Adenine + alpha-D-Ribose 1-phosphate (R01561, EC 2.4.2.1). Catalysed by purine-nucleoside phosphorylase: CKJ54_19820; purine-nucleoside/S-methyl-5'-thioadenosine phosphorylase / adenosine deaminase: CKJ54_10295.
AMP <=> Adenine. AMP + Diphosphate <=> Adenine + 5-Phospho-alpha-D-ribose 1-diphosphate (R00190, EC 2.4.2.7). Catalysed by adenine phosphoribosyltransferase: CKJ54_15375.
P1,P4-Bis(5'-adenosyl)tetraphosphate <=> ADP. ADP + ATP <=> Orthophosphate + P1,P4-Bis(5'-adenosyl)tetraphosphate (R00126, EC 2.7.7.53). Catalysed by ATP adenylyltransferase: CKJ54_13250, CKJ54_15510.
ATP <=> AMP. ATP + H2O <=> AMP + Diphosphate (R00087, EC 3.6.1.9). Catalysed by nucleoside triphosphate diphosphatase: CKJ54_05175.
ATP <=> 3',5'-Cyclic AMP. ATP <=> 3',5'-Cyclic AMP + Diphosphate (R00089, EC 4.6.1.1). Catalysed by adenylate cyclase: CKJ54_02085, CKJ54_05475, CKJ54_06390, CKJ54_13745, CKJ54_18220.
dATP <=> dADP. dATP + Pyruvate <=> dADP + Phosphoenolpyruvate (R01138, EC 2.7.1.40). Catalysed by pyruvate kinase: pyk.
dADP <=> dAMP. ATP + dAMP <=> ADP + dADP (R01547, EC 2.7.4.3). Catalysed by adenylate kinase: CKJ54_20565.
Deoxyadenosine <=> Deoxyinosine. Deoxyadenosine + H2O <=> Deoxyinosine + Ammonia (R02556, EC 3.5.4.4). Catalysed by adenosine deaminase: CKJ54_19875.
Deoxyadenosine <=> Adenine. Deoxyadenosine + Orthophosphate <=> Adenine + 2-Deoxy-D-ribose 1-phosphate (R02557, EC 2.4.2.1). Catalysed by purine-nucleoside phosphorylase: CKJ54_19820.
Methanesulfonic acid <=> Sulfite. Methanesulfonic acid + Reduced FMN + Oxygen <=> FMN + Sulfite + H2O + Formaldehyde (R10206, EC 1.14.14.34, 1.14.14.5). Catalysed by alkanesulfonate monooxygenase: CKJ54_15190.
Methanethiol <=> Dimethyl sulfide. S-Adenosyl-L-methionine + Methanethiol <=> S-Adenosyl-L-homocysteine + Dimethyl sulfide (R11546, EC 2.1.1.334). Catalysed by methanethiol S-methyltransferase: CKJ54_19240.
Cob(I)yrinate a,c diamide <=> Adenosyl cobyrinate a,c diamide. Cob(I)yrinate a,c diamide + ATP <=> Adenosyl cobyrinate a,c diamide + Triphosphate (R05220, EC 2.5.1.17). Catalysed by cob(I)alamin adenosyltransferase: CKJ54_06700; cob(I)alamin adenosyltransferase: cobO.
1-(5'-Phosphoribosyl)-5-amino-4-imidazolecarboxamide <=> 5-Amino-4-imidazolecarboxyamide. 1-(5'-Phosphoribosyl)-5-amino-4-imidazolecarboxamide + Diphosphate <=> 5-Amino-4-imidazolecarboxyamide + 5-Phospho-alpha-D-ribose 1-diphosphate (R04378, EC 2.4.2.7). Catalysed by adenine phosphoribosyltransferase: CKJ54_15375.
Inosine <=> Hypoxanthine. Inosine + H2O <=> Hypoxanthine + D-Ribose (R01770, EC 3.2.2.1). Catalysed by purine nucleosidase: CKJ54_20105.
Hypoxanthine <=> Deoxyinosine. Deoxyinosine + Orthophosphate <=> Hypoxanthine + 2-Deoxy-D-ribose 1-phosphate (R02748, EC 2.4.2.1). Catalysed by purine-nucleoside phosphorylase: CKJ54_19820.
IMP <=> Hypoxanthine. IMP + Diphosphate <=> Hypoxanthine + 5-Phospho-alpha-D-ribose 1-diphosphate (R01132, EC 2.4.2.8). Catalysed by hypoxanthine phosphoribosyltransferase: hpt.
IMP <=> GMP. IMP + Ammonia + NADP+ <=> GMP + NADPH + H+ (R01134, EC 1.7.1.7). Catalysed by GMP reductase: CKJ54_12250.
Dimethylallyl diphosphate <=> tRNA containing 6-isopentenyladenosine. Dimethylallyl diphosphate + tRNA adenine <=> Diphosphate + tRNA containing 6-isopentenyladenosine (R01122, EC 2.5.1.75). Catalysed by tRNA dimethylallyltransferase: CKJ54_16130.
3-Methyl-2-oxobutanoic acid <=> L-Valine. L-Valine + Pyruvate <=> 3-Methyl-2-oxobutanoic acid + L-Alanine (R01215, EC 2.6.1.66). Catalysed by alanine-synthesizing transaminase: CKJ54_22460.
3-Methyl-2-oxobutanoic acid <=> [Dihydrolipoyllysine-residue (2-methylpropanoyl)transferase] S-(2-methylpropanoyl)dihydrolipoyllysine. 3-Methyl-2-oxobutanoic acid + Enzyme N6-(lipoyl)lysine <=> [Dihydrolipoyllysine-residue (2-methylpropanoyl)transferase] S-(2-methylpropanoyl)dihydrolipoyllysine + CO2 (R01701, EC 1.2.4.4). Catalysed by 2-oxoisovalerate dehydrogenase E1 component subunit alpha: pdhA; 2-oxoisovalerate dehydrogenase E1 component subunit beta: CKJ54_07465.
2-Oxobutanoate <=> 2-(alpha-Hydroxypropyl)thiamine diphosphate. 2-Oxobutanoate + Thiamin diphosphate <=> 2-(alpha-Hydroxypropyl)thiamine diphosphate + CO2 (R10996, EC 1.2.4.4). Catalysed by 2-oxoisovalerate dehydrogenase E1 component subunit alpha: pdhA; 2-oxoisovalerate dehydrogenase E1 component subunit beta: CKJ54_07465.
2-(alpha-Hydroxypropyl)thiamine diphosphate <=> Enzyme N6-(S-propyldihydrolipoyl)lysine. 2-(alpha-Hydroxypropyl)thiamine diphosphate + Enzyme N6-(lipoyl)lysine <=> Enzyme N6-(S-propyldihydrolipoyl)lysine + Thiamin diphosphate (R10997, EC 1.2.4.4). Catalysed by 2-oxoisovalerate dehydrogenase E1 component subunit alpha: pdhA; 2-oxoisovalerate dehydrogenase E1 component subunit beta: CKJ54_07465.
(S)-3-Methyl-2-oxopentanoic acid <=> [Dihydrolipoyllysine-residue (2-methylpropanoyl)transferase] S-(2-methylbutanoyl)dihydrolipoyllysine. (S)-3-Methyl-2-oxopentanoic acid + Enzyme N6-(lipoyl)lysine <=> [Dihydrolipoyllysine-residue (2-methylpropanoyl)transferase] S-(2-methylbutanoyl)dihydrolipoyllysine + CO2 (R04225, EC 1.2.4.4). Catalysed by 2-oxoisovalerate dehydrogenase E1 component subunit alpha: pdhA; 2-oxoisovalerate dehydrogenase E1 component subunit beta: CKJ54_07465.
(S)-2-Methylbutanoyl-CoA <=> [Dihydrolipoyllysine-residue (2-methylpropanoyl)transferase] S-(2-methylbutanoyl)dihydrolipoyllysine. (S)-2-Methylbutanoyl-CoA + Enzyme N6-(dihydrolipoyl)lysine <=> CoA + [Dihydrolipoyllysine-residue (2-methylpropanoyl)transferase] S-(2-methylbutanoyl)dihydrolipoyllysine (R03174, EC 2.3.1.168). Catalysed by 2-oxoisovalerate dehydrogenase E2 component (dihydrolipoyl transacylase): CKJ54_07470.
D-Fructose <=> D-Fructose 6-phosphate. ATP + D-Fructose <=> ADP + D-Fructose 6-phosphate (R00760, EC 2.7.1.4). Catalysed by fructokinase: CKJ54_04595.
D-Fructose 1-phosphate <=> Glycerone phosphate. D-Fructose 1-phosphate <=> Glycerone phosphate + D-Glyceraldehyde (R02568, EC 4.1.2.13). Catalysed by fructose-bisphosphate aldolase, class I: CKJ54_24460; fructose-bisphosphate aldolase, class II: fbaA.
alpha-D-Glucose <=> beta-D-Glucose (R01602, EC 5.1.3.3). Catalysed by aldose 1-epimerase: CKJ54_22390.
beta-D-Glucose <=> beta-D-Glucose 6-phosphate. ATP + beta-D-Glucose <=> ADP + beta-D-Glucose 6-phosphate (R01600, EC 2.7.1.2). Catalysed by glucokinase: CKJ54_20960.
beta-D-Glucose <=> beta-D-Glucose 6-phosphate. Polyphosphate + beta-D-Glucose <=> Polyphosphate + beta-D-Glucose 6-phosphate (R02187, EC 2.7.1.63). Catalysed by polyphosphate glucokinase: CKJ54_16010.
CTP <=> CMP. CTP + H2O <=> CMP + Diphosphate (R00515, EC 3.6.1.9, 3.6.1.-). Catalysed by nucleoside triphosphate diphosphatase: CKJ54_05175; nucleoside triphosphate pyrophosphatase: CKJ54_19655.
Cytidine <=> Uridine. Cytidine + H2O <=> Uridine + Ammonia (R01878, EC 3.5.4.5). Catalysed by cytidine deaminase: CKJ54_19885.
Uracil <=> Cytosine. Cytosine + H2O <=> Uracil + Ammonia (R00974, EC 3.5.4.1). Catalysed by cytosine/creatinine deaminase: CKJ54_09705.
CDP <=> CMP. ATP + CMP <=> ADP + CDP (R00512, EC 2.7.4.25). Catalysed by CMP/dCMP kinase: CKJ54_13290.
dCTP <=> dUTP. dCTP + H2O <=> dUTP + Ammonia (R02325, EC 3.5.4.13). Catalysed by dCTP deaminase: CKJ54_22510.
dUDP <=> dUMP. ATP + dUMP <=> ADP + dUDP (R02098, EC 2.7.4.9). Catalysed by dTMP kinase: CKJ54_19400.
D-Proline <=> 1-Pyrroline-2-carboxylate. D-Proline + Oxygen <=> 1-Pyrroline-2-carboxylate + Hydrogen peroxide (R02894, EC 1.4.3.3). Catalysed by D-amino-acid oxidase: CKJ54_11870.
L-Serine <=> L-Cysteine. L-Serine + Hydrogen sulfide <=> L-Cysteine + H2O (R00891, EC 4.2.1.22). Catalysed by cystathionine beta-synthase: CKJ54_05385.
L-Serine <=> 5,10-Methylenetetrahydromethanopterin. L-Serine + 5,6,7,8-Tetrahydromethanopterin <=> 5,10-Methylenetetrahydromethanopterin + Glycine + H2O (R09099, EC 2.1.2.1). Catalysed by glycine hydroxymethyltransferase: CKJ54_05450.
Chitobiose <=> N-Acetyl-D-glucosamine. Chitobiose + H2O <=> 2 N-Acetyl-D-glucosamine (R00022, EC 3.2.1.52). Catalysed by beta-N-acetylhexosaminidase: CKJ54_23015.
Uroporphyrinogen I <=> Coproporphyrinogen I. Uroporphyrinogen I <=> Coproporphyrinogen I + 4 CO2 (R04972, EC 4.1.1.37). Catalysed by uroporphyrinogen decarboxylase: CKJ54_15910.
Protoporphyrin <=> Magnesium protoporphyrin. ATP + Protoporphyrin + Magnesium cation + H2O <=> ADP + Orthophosphate + Magnesium protoporphyrin + 2 H+ (R03877, EC 6.6.1.1). Catalysed by magnesium chelatase subunit D: CKJ54_16615; magnesium chelatase subunit I: CKJ54_04730.
Heme <=> Heme O. Heme + H2O + trans,trans-Farnesyl diphosphate <=> Heme O + Diphosphate (R07411, EC 2.5.1.141). Catalysed by heme o synthase: CKJ54_14790.
Heme O <=> Heme A. Heme O + H2O + 2 Acceptor <=> Heme A + 2 Reduced acceptor (R07412, EC 1.17.99.9). Catalysed by heme a synthase: CKJ54_14775.
Hydroxyproline <=> L-1-Pyrroline-3-hydroxy-5-carboxylate. Hydroxyproline + NAD+ <=> L-1-Pyrroline-3-hydroxy-5-carboxylate + NADH + H+ (R03291, EC 1.5.1.2). Catalysed by pyrroline-5-carboxylate reductase: CKJ54_21615.
Hydroxyproline <=> L-1-Pyrroline-3-hydroxy-5-carboxylate. Hydroxyproline + NADP+ <=> L-1-Pyrroline-3-hydroxy-5-carboxylate + NADPH + H+ (R03293, EC 1.5.1.2). Catalysed by pyrroline-5-carboxylate reductase: CKJ54_21615.
alpha-D-Ribose 1-phosphate <=> D-Ribose 5-phosphate (R01057, EC 5.4.2.2). Catalysed by phosphoglucomutase: CKJ54_18095.
UMP <=> UTP. UTP + H2O <=> UMP + Diphosphate (R00662, EC 3.6.1.9, 3.6.1.-). Catalysed by nucleoside triphosphate diphosphatase: CKJ54_05175; nucleoside triphosphate pyrophosphatase: CKJ54_19655.
UMP <=> Uracil. UMP + Diphosphate <=> Uracil + 5-Phospho-alpha-D-ribose 1-diphosphate (R00966, EC 2.4.2.9). Catalysed by uracil phosphoribosyltransferase: CKJ54_19830; pyrimidine operon attenuation protein / uracil phosphoribosyltransferase: CKJ54_15080.
Thiamin diphosphate <=> Thiamin monophosphate. Thiamin diphosphate + H2O <=> Thiamin monophosphate + Orthophosphate (R00615, EC 3.6.1.-). Catalysed by ribosome biogenesis GTPase / thiamine phosphate phosphatase: rsgA.
Thiamin diphosphate <=> Thiamin triphosphate. Thiamin diphosphate + ADP <=> Thiamin triphosphate + AMP (R11319, EC 2.7.4.3). Catalysed by adenylate kinase: CKJ54_20565.
Inositol 1-phosphate <=> myo-Inositol. Inositol 1-phosphate + H2O <=> myo-Inositol + Orthophosphate (R01185, EC 3.1.3.25). Catalysed by myo-inositol-1(or 4)-monophosphatase: CKJ54_13850, CKJ54_16005, CKJ54_20825.
1-Phosphatidyl-D-myo-inositol <=> Phosphatidyl-myo-inositol monomannoside. GDP-D-mannose + 1-Phosphatidyl-D-myo-inositol <=> GDP + Phosphatidyl-myo-inositol monomannoside (R12038, EC 2.4.1.345). Catalysed by phosphatidyl-myo-inositol alpha-mannosyltransferase: CKJ54_15495.
Phosphatidyl-myo-inositol monomannoside <=> Triacylated phosphatidyl-myo-inositol monomannoside. Acyl-CoA + Phosphatidyl-myo-inositol monomannoside <=> CoA + Triacylated phosphatidyl-myo-inositol monomannoside (R12039, EC 2.3.1.265). Catalysed by phosphatidylinositol dimannoside acyltransferase: CKJ54_15500.
Triacylated phosphatidyl-myo-inositol monomannoside <=> Triacylated phosphatidyl-myo-inositol dimannoside. GDP-D-mannose + Triacylated phosphatidyl-myo-inositol monomannoside <=> GDP + Triacylated phosphatidyl-myo-inositol dimannoside (R12041, EC 2.4.1.346). Catalysed by phosphatidyl-myo-inositol dimannoside synthase: CKJ54_10125.
Triacylated phosphatidyl-myo-inositol dimannoside <=> Triacylated phosphatidyl-myo-inositol trimannoside. GDP-D-mannose + Triacylated phosphatidyl-myo-inositol dimannoside <=> GDP + Triacylated phosphatidyl-myo-inositol trimannoside (R11994, EC 2.4.1.-). Catalysed by alpha-1,6-mannosyltransferase: CKJ54_09330.
Phosphatidyl-myo-inositol monomannoside <=> Phosphatidyl-myo-inositol dimannoside. GDP-D-mannose + Phosphatidyl-myo-inositol monomannoside <=> GDP + Phosphatidyl-myo-inositol dimannoside (R12040, EC 2.4.1.346). Catalysed by phosphatidyl-myo-inositol dimannoside synthase: CKJ54_10125.
Phosphatidyl-myo-inositol dimannoside <=> Triacylated phosphatidyl-myo-inositol dimannoside. Acyl-CoA + Phosphatidyl-myo-inositol dimannoside <=> CoA + Triacylated phosphatidyl-myo-inositol dimannoside (R12042, EC 2.3.1.265). Catalysed by phosphatidylinositol dimannoside acyltransferase: CKJ54_15500.
Menaquinone <=> Menaquinol. Menaquinone + H+ + NADH <=> Menaquinol + NAD+ (R02964, EC 1.6.5.2). Catalysed by NAD(P)H dehydrogenase (quinone): CKJ54_17380; NAD(P)H dehydrogenase (quinone): CKJ54_23590.
2-Polyprenyl-6-methoxy-1,4-benzoquinone <=> 2-Polyprenyl-3-methyl-6-methoxy-1,4-benzoquinone. 2-Polyprenyl-6-methoxy-1,4-benzoquinone + S-Adenosyl-L-methionine <=> 2-Polyprenyl-3-methyl-6-methoxy-1,4-benzoquinone + S-Adenosyl-L-homocysteine (R08774). Catalysed by demethylmenaquinone methyltransferase / 2-methoxy-6-polyprenyl-1,4-benzoquinol methylase: CKJ54_21285.
Links Ubiquinol and Ubiquinone. 2 Ubiquinol + Oxygen + 4 H+ <=> 2 Ubiquinone + 2 H2O + 4 H+ (R11325, EC 7.1.1.7). Catalysed by cytochrome bd ubiquinol oxidase subunit I: CKJ54_13755; cytochrome bd ubiquinol oxidase subunit II: cydB (CKJ54_13760).
L-Homocysteine <=> L-Methionine. S-Methyl-L-methionine + L-Homocysteine <=> 2 L-Methionine (R11063, EC 2.1.1.10). Catalysed by homocysteine S-methyltransferase: CKJ54_07625.
meso-2,6-Diaminoheptanedioate <=> UDP-N-acetylmuramoyl-L-alanyl-gamma-D-glutamyl-meso-2,6-diaminopimelate. ATP + UDP-N-acetylmuramoyl-L-alanyl-D-glutamate + meso-2,6-Diaminoheptanedioate <=> ADP + Orthophosphate + UDP-N-acetylmuramoyl-L-alanyl-gamma-D-glutamyl-meso-2,6-diaminopimelate (R02788, EC 6.3.2.13). Catalysed by UDP-N-acetylmuramoyl-L-alanyl-D-glutamate--2,6-diaminopimelate ligase: CKJ54_10250.
UDP-N-acetylmuramoyl-L-alanyl-gamma-D-glutamyl-meso-2,6-diaminopimelate <=> UDP-N-acetylmuramoyl-L-alanyl-D-glutamyl-6-carboxy-L-lysyl-D-alanyl-D-alanine. ATP + UDP-N-acetylmuramoyl-L-alanyl-gamma-D-glutamyl-meso-2,6-diaminopimelate + D-Alanyl-D-alanine <=> ADP + Orthophosphate + UDP-N-acetylmuramoyl-L-alanyl-D-glutamyl-6-carboxy-L-lysyl-D-alanyl-D-alanine (R04617, EC 6.3.2.10). Catalysed by UDP-N-acetylmuramoyl-tripeptide--D-alanyl-D-alanine ligase: CKJ54_10255.
UDP-N-acetylmuramoyl-L-alanyl-D-glutamyl-6-carboxy-L-lysyl-D-alanyl-D-alanine <=> Undecaprenyl-diphospho-N-acetylmuramoyl-L-alanyl-D-glutamyl-meso-2,6-diaminopimeloyl-D-alanyl-D-alanine. UDP-N-acetylmuramoyl-L-alanyl-D-glutamyl-6-carboxy-L-lysyl-D-alanyl-D-alanine + di-trans,poly-cis-Undecaprenyl phosphate <=> UMP + Undecaprenyl-diphospho-N-acetylmuramoyl-L-alanyl-D-glutamyl-meso-2,6-diaminopimeloyl-D-alanyl-D-alanine (R05630, EC 2.7.8.13). Catalysed by phospho-N-acetylmuramoyl-pentapeptide-transferase: CKJ54_10260.
Undecaprenyl-diphospho-N-acetylmuramoyl-L-alanyl-D-glutamyl-meso-2,6-diaminopimeloyl-D-alanyl-D-alanine <=> Undecaprenyl-diphospho-N-acetylmuramoyl-(N-acetylglucosamine)-L-alanyl-D-glutamyl-meso-2,6-diaminopimeloyl-D-alanyl-D-alanine. Undecaprenyl-diphospho-N-acetylmuramoyl-L-alanyl-D-glutamyl-meso-2,6-diaminopimeloyl-D-alanyl-D-alanine + UDP-N-acetyl-alpha-D-glucosamine <=> Undecaprenyl-diphospho-N-acetylmuramoyl-(N-acetylglucosamine)-L-alanyl-D-glutamyl-meso-2,6-diaminopimeloyl-D-alanyl-D-alanine + UDP (R05032, EC 2.4.1.227). Catalysed by UDP-N-acetylglucosamine--N-acetylmuramyl-(pentapeptide) pyrophosphoryl-undecaprenol N-acetylglucosamine transferase: murG (CKJ54_10275).
